Generated by homology with MetaCyc database (JunGeng/Microbiota-D3): 5-aminoimidazole ribonucleotide biosynthesis II
Organism: Anaerobutyricum hallii DSM 3353
3 reactions and 3 genes.

- 5-phospho-beta-D-ribosylamine + ATP + glycine → N1-(5-phospho-beta-D-ribosyl)glycinamide + ADP + H+ + phosphate in the system. phosphoribosylaminemdashglycine ligase;phosphoribosylglycinamidine synthetase;phosphoribosylglycinamide ligase (EC 6.3.4.13), encoded by purD [WP_005348109.1].
- 2-(formamido)-N1-(5-phospho-beta-D-ribosyl)acetamidine + ATP → 5-amino-1-(5-phospho-beta-D-ribosyl)imidazole + ADP + H+ + phosphate in the system. phosphoribosylformylglycinamidine cyclo-ligase;phosphoribosylformylglycinamide cyclo-ligase;phosphoribosylaminoimidazole synthetase (EC 6.3.3.1), encoded by purM [WP_005348106.1].
- 5-phospho-beta-D-ribosylamine + L-glutamate + diphosphate ⇌ L-glutamine + 5-phospho-alpha-D-ribose 1-diphosphate + H2O in the system. amidophosphoribosyltransferase;phosphoribosylpyrophosphate amidotransferase (EC 2.4.2.14), encoded by WP_044922355.1.